Carbon fixation pathways in prokaryotes in Desulfotomaculum ruminis (strain ATCC 23193 / DSM 2154 / NCIB 8452 / DL)
Subsystem of Path2Models BMID000000140903, a genome-scale metabolic model of Desulfotomaculum ruminis (strain ATCC 23193 / DSM 2154 / NCIB 8452 / DL). It holds 25 reactions and 73 genes.
The model assigns no subsystems; reactions are grouped by the KEGG pathway of their KEGG reaction, so a group may be only a fragment of its pathway. Arrows are two-way because the pipeline did not curate directions.

1. Succinate:CoA ligase (ADP-forming), EC 6.2.1.4, 6.2.1.5
   ADP + phosphate + succinyl-CoA(5-) <=> CoA + succinate(2-) + ATP  (intracellular)
   Genes: Desru_2252 or Desru_2253 or Desru_3836 or Desru_3837

2. Succinate:(acceptor) oxidoreductase, EC 1.3.5.1, 1.3.99.1
   H(+) + succinate(2-) + FAD <=> H(+) + FADH2 + fumarate(2-)  (intracellular)
   Genes: Desru_2005 or Desru_2006 or Desru_2007

3. (S)-malate hydro-lyase (fumarate-forming), EC 4.2.1.2
   H2O + fumarate(2-) <=> (S)-malate  (intracellular)
   Genes: Desru_2002 or Desru_2003 or MetaCyc_GCNL_2233_MONOMER

4. (S)-malate:NAD+ oxidoreductase, EC 1.1.1.299, 1.1.1.37, 1.1.1.38
   H(+) + NADH(2-) + oxaloacetate <=> NAD(+) + (S)-malate  (intracellular)
   Genes: Desru_2008 or MetaCyc_GCNL_273_MONOMER or MetaCyc_GCNL_1924_MONOMER

5. succinyl-CoA:malate CoA-transferase, EC 2.8.3.-
   succinyl-CoA(5-) + (S)-malate <=> (S)-malyl-CoA + succinate(2-)  (intracellular)
   Genes: Desru_2252 or Desru_2253 or Desru_3836 or Desru_3837

6. 5-methyltetrahydrofolate:NAD+ oxidoreductase, EC 1.5.1.20
   H(+) + NADH(2-) + (6R)-5,10-methylenetetrahydrofolate <=> 5-methyltetrahydrofolate(2-) + NAD(+)  (intracellular)
   Genes: Desru_1565 or MetaCyc_GCNL_1786_MONOMER

7. (S)-3-Hydroxybutanoyl-CoA:NAD+ oxidoreductase, EC 1.1.1.157, 1.1.1.211, 1.1.1.35
   H(+) + NADH(2-) + acetoacetyl-CoA(4-) <=> (S)-3-hydroxybutanoyl-CoA(4-) + NAD(+)  (intracellular)
   Genes: Desru_2141

8. (S)-3-Hydroxybutanoyl-CoA hydro-lyase, EC 4.2.1.-, 4.2.1.116, 4.2.1.17, 4.2.1.55
   H2O + crotonoyl-CoA(4-) <=> (S)-3-hydroxybutanoyl-CoA(4-)  (intracellular)

9. acetyl-CoA:phosphate acetyltransferase, EC 2.3.1.8
   CoA + acetyl phosphate(2-) <=> acetyl-CoA(4-) + phosphate  (intracellular)
   Genes: Desru_1704 or Desru_2075

10. Acetate:CoA ligase (AMP-forming), EC 6.2.1.1
   diphosphate(3-) + AMP + acetyl-CoA(4-) <=> CoA + acetate + ATP  (intracellular)
   Genes: Desru_0761 or Desru_1440 or MetaCyc_GCNL_760_MONOMER

11. ATP:acetate phosphotransferase, EC 2.7.2.1, 2.7.2.15
   acetyl phosphate(2-) + ADP <=> acetate + ATP  (intracellular)
   Genes: Desru_1705 or MetaCyc_GCNL_1936_MONOMER

12. Acetyl-CoA:carbon-dioxide ligase (ADP-forming), EC 6.4.1.2
   H(+) + malonyl-CoA(5-) + ADP + phosphate <=> acetyl-CoA(4-) + ATP + bicarbonate  (intracellular)
   Genes: Desru_1352 or Desru_1353 or Desru_3081

13. Pyruvate:carbon-dioxide ligase (ADP-forming), EC 6.4.1.1
   pyruvate + ATP + bicarbonate <=> H(+) + oxaloacetate + ADP + phosphate  (intracellular)
   Genes: Desru_3082

14. phosphate:oxaloacetate carboxy-lyase (adding phosphate;phosphoenolpyruvate-forming), EC 4.1.1.31
   H(+) + oxaloacetate + phosphate <=> CO(2) + H2O + phosphoenolpyruvate  (intracellular)
   Genes: Desru_2004

15. 2-oxoglutarate:ferredoxin oxidoreductase (decarboxylating), EC 1.2.7.3
   2 H(+) + CO(2) + 2 reduced ferredoxin + succinyl-CoA(5-) <=> CoA + 2 oxidized ferredoxin + 2-oxoglutarate  (intracellular)
   Genes: Desru_0099 or Desru_0100 or Desru_0101 or Desru_0102 or Desru_2275 or Desru_2276 or Desru_2277 or Desru_2278 or Desru_3045 or Desru_3046 or Desru_3047 or Desru_3048 or Desru_1663 or Desru_2485 or Desru_3401

16. Isocitrate:NADP+ oxidoreductase (decarboxylating), EC 1.1.1.42
   CO(2) + 2-oxoglutarate + NADPH <=> NADP(+) + isocitrate(3-)  (intracellular)
   Genes: Desru_1310

17. 5,10-methylenetetrahydrofolate:NADP+ oxidoreductase, EC 1.5.1.5
   (6R)-5,10-methylenetetrahydrofolate + NADP(+) <=> (6R)-5,10-methenyltetrahydrofolate + NADPH  (intracellular)
   Genes: Desru_3073 or MetaCyc_GCNL_3322_MONOMER

18. 5,10-Methenyltetrahydrofolate 5-hydrolase (decyclizing), EC 3.5.4.9, 6.3.4.3
   H2O + (6R)-5,10-methenyltetrahydrofolate <=> H(+) + 10-formyltetrahydrofolate(2-)  (intracellular)
   Genes: Desru_3073

19. Formate:tetrahydrofolate ligase (ADP-forming), EC 3.5.4.9, 6.3.4.3
   ATP + formate + (6S)-5,6,7,8-tetrahydrofolate <=> 10-formyltetrahydrofolate(2-) + ADP + phosphate  (intracellular)
   Genes: Desru_0201 or Desru_1284 or Desru_1285 or MetaCyc_GCNL_390_MONOMER

20. formate:NADP+ oxidoreductase, EC 1.2.1.2, 1.2.1.43
   formate + NADP(+) <=> CO(2) + NADPH  (intracellular)
   Genes: Desru_0423 or Desru_3002 or Desru_3010 or Desru_3011 or Desru_3196

21. carbon-monoxide,water:ferredoxin oxidoreductase, EC 1.2.7.4
   CO(2) + reduced ferredoxin <=> oxidized ferredoxin + H2O + carbon monoxide(1+)  (intracellular)
   Genes: Desru_0859 or Desru_3320

22. pyruvate:ferredoxin 2-oxidoreductase (CoA-acetylating), EC 1.2.7.-, 1.2.7.1
   H(+) + CO(2) + reduced ferredoxin + acetyl-CoA(4-) <=> CoA + oxidized ferredoxin + pyruvate  (intracellular)
   Genes: Desru_0066 or Desru_0067 or Desru_0475 or Desru_0509 or Desru_1663 or Desru_2090 or Desru_2143 or Desru_2158 or Desru_2485 or Desru_3401 or MetaCyc_GCNL_2411_MONOMER

23. ATP:pyruvate,phosphate phosphotransferase, EC 2.7.9.1
   pyruvate + ATP + phosphate <=> H(+) + diphosphate(3-) + AMP + phosphoenolpyruvate  (intracellular)
   Genes: Desru_1163 or MetaCyc_GCNL_1379_MONOMER

24. ATP:pyruvate,water phosphotransferase, EC 2.7.9.2
   H2O + pyruvate + ATP <=> 2 H(+) + AMP + phosphoenolpyruvate + phosphate  (intracellular)
   Genes: Desru_2054 or Desru_2195 or Desru_2659 or Desru_2924 or Desru_3297 or Desru_1355

25. citrate hydro-lyase (cis-aconitate-forming), EC 4.2.1.3, 4.2.1.4
   H2O + cis-aconitate(3-) <=> citrate  (intracellular)